EMBL GEMs Hydrotalea flava: Cofactor and Prosthetic Group Biosynthesis
Organism: Hydrotalea flava
49 reactions and 19 genes.
The model file names no subsystems; reactions are grouped by the subsystem or pathway that their identifiers have in BiGG, VMH, KEGG or MetaCyc, so a group may be only a fragment of its pathway.

reaction | equation | compartment | EC | gene rule | PMID
ADCL: 4-aminobenzoate synthase | 4-amino-4-deoxychorismate → 4-Aminobenzoate + H+ + Pyruvate | cytosol | 4.1.3.38 | WP_074420411.1 | -
DXPS: 1-deoxy-D-xylulose 5-phosphate synthase | Glyceraldehyde 3-phosphate + H+ + Pyruvate → CO2 + 1-deoxy-D-xylulose 5-phosphate | cytosol | 2.2.1.7 | WP_075051453.1 | -
DXPRIi: 1-deoxy-D-xylulose reductoisomerase | 1-deoxy-D-xylulose 5-phosphate + H+ + NADPH → 2-C-methyl-D-erythritol 4-phosphate + NADP+ | cytosol | 1.1.1.267 | - | -
MEPCT: 2-C-methyl-D-erythritol 4-phosphate cytidylyltransferase | 2-C-methyl-D-erythritol 4-phosphate + CTP + H+ → 4-(cytidine 5'-diphospho)-2-C-methyl-D-erythritol + Diphosphate | cytosol | 2.7.7.60 | - | -
CDPMEK: 4-(cytidine 5'-diphospho)-2-C-methyl-D-erythritol kinase | 4-(cytidine 5'-diphospho)-2-C-methyl-D-erythritol + ATP → 2-phospho-4-(cytidine 5'-diphospho)-2-C-methyl-D-erythritol + ADP + H+ | cytosol | 2.7.1.148 | WP_074417889.1 | -
MECDPS: 2-C-methyl-D-erythritol 2,4-cyclodiphosphate synthase | 2-phospho-4-(cytidine 5'-diphospho)-2-C-methyl-D-erythritol → 2-C-methyl-D-erythritol 2,4-cyclodiphosphate + CMP | cytosol | 4.6.1.12 | WP_074418047.1 | -
THZPSN3: Thiazole phosphate synthesis | ATP + Dehydroglycine + 1-deoxy-D-xylulose 5-phosphate + H+ + IscS with bound sulfur + NADPH → 4-Methyl-5-(2-phosphoethyl)-thiazole + AMP + CO2 + 2 H2O + IscS sulfur acceptor protein + NADP+ + Diphosphate | cytosol | - | - | -
TMPPP: Thiamine-phosphate diphosphorylase | 2-Methyl-4-amino-5-hydroxymethylpyrimidine diphosphate + 4-Methyl-5-(2-phosphoethyl)-thiazole + H+ → Diphosphate + Thiamin monophosphate | cytosol | 2.5.1.3 | - | -
TMPK: Thiamine-phosphate kinase | ATP + Thiamin monophosphate → ADP + Thiamine diphosphate | cytosol | 2.7.4.16 | - | -
ICYSDS: ISC Cysteine desulfuration | L-Cysteine + IscS sulfur acceptor protein → L-Alanine + IscS with bound sulfur | cytosol | - | WP_074418185.1 | -
AMPMS: 4-amino-2-methyl-5-phosphomethylpyrimidine synthetase | 5-amino-1-(5-phospho-D-ribosyl)imidazole + H2O → 4-Amino-2-methyl-5-phosphomethylpyrimidine + 2 Formate + 4 H+ | cytosol | - | - | -
PMPK: Phosphomethylpyrimidine kinase | 4-Amino-2-methyl-5-phosphomethylpyrimidine + ATP → 2-Methyl-4-amino-5-hydroxymethylpyrimidine diphosphate + ADP | cytosol | 2.7.4.7 | - | -
DB4PS: 3,4-Dihydroxy-2-butanone-4-phosphate synthase | D-Ribulose 5-phosphate → 3,4-dihydroxy-2-butanone 4-phosphate + Formate + H+ | cytosol | 4.1.99.12 | WP_074419216.1 | -
RBFSa: Riboflavin synthase | 4-(1-D-Ribitylamino)-5-aminouracil + 3,4-dihydroxy-2-butanone 4-phosphate → 6,7-Dimethyl-8-(1-D-ribityl)lumazine + 2 H2O + Phosphate | cytosol | 2.5.1.78 | WP_081298999.1 | -
RBFSb: Riboflavin synthase | 2 6,7-Dimethyl-8-(1-D-ribityl)lumazine → 4-(1-D-Ribitylamino)-5-aminouracil + Riboflavin | cytosol | 2.5.1.9 | WP_081298999.1 | -
RBFK: Riboflavin kinase | ATP + Riboflavin → ADP + FMN + H+ | cytosol | 2.7.1.26 | - | -
FMNAT: FMN adenylyltransferase | ATP + FMN + H+ → FAD + Diphosphate | cytosol | 2.7.7.2 | - | -
FMNRx: FMN reductase | FMN + H+ + NADH → Reduced FMN + NAD+ | cytosol | 1.5.1.42 | WP_074417982.1 | -
DHFR: Dihydrofolate reductase | 7,8-Dihydrofolate + H+ + NADPH ⇌ NADP+ + 5,6,7,8-Tetrahydrofolate | cytosol | 1.5.1.3 | WP_075051494.1 | -
DMPPS: 1-hydroxy-2-methyl-2-(E)-butenyl 4-diphosphate reductase (dmpp) | H+ + 1-hydroxy-2-methyl-2-(E)-butenyl 4-diphosphate + NADH → Dimethylallyl diphosphate + H2O + NAD+ | cytosol | 1.17.1.2 | WP_075051492.1 | -
DMATT: Dimethylallyltranstransferase | Dimethylallyl diphosphate + Isopentenyl diphosphate → Geranyl diphosphate + Diphosphate | cytosol | 2.5.1.1 | WP_074417707.1 | -
GRTT: Geranyltranstransferase | Geranyl diphosphate + Isopentenyl diphosphate → Farnesyl diphosphate + Diphosphate | cytosol | 2.5.1.10 | WP_074417707.1 | -
OCTDPS: Octaprenyl pyrophosphate synthase | Farnesyl diphosphate + 5 Isopentenyl diphosphate → All-trans-Octaprenyl diphosphate + 5 Diphosphate | cytosol | 2.5.1.90 | - | -
DHNAOT: 1,4-dihydroxy-2-naphthoate octaprenyltransferase | 1,4-Dihydroxy-2-naphthoate + All-trans-Octaprenyl diphosphate → 2-Demethylmenaquinone 8 + CO2 + H+ + Diphosphate | cytosol | - | - | -
UDCPDPS: Undecaprenyl diphosphate synthase | Farnesyl diphosphate + 8 Isopentenyl diphosphate → 8 Diphosphate + Undecaprenyl diphosphate | cytosol | 2.5.1, 2.5.1.31, 2.5.1. | - | -
IPDDI: Isopentenyl-diphosphate D-isomerase | Isopentenyl diphosphate ⇌ Dimethylallyl diphosphate | cytosol | 5.3.3.2 | WP_074418303.1 | -
GTHRDHpp: Glutathione hydralase (periplasmic) | Reduced glutathione + H2O → Cys-Gly + L-Glutamate | periplasm | 3.4.19, 3.4.19.13 | WP_081299142.1 | -
GTPCII2: GTP cyclohydrolase II (25drapp) | GTP + 3 H2O → 2,5-Diamino-6-(ribosylamino)-4-(3H)-pyrimidinone 5'-phosphate + Formate + 2 H+ + Diphosphate | cytosol | 3.5.4.25 | WP_074419216.1 | -
DHPPDA2: Diaminohydroxyphosphoribosylaminopryrimidine deaminase (25drapp) | 2,5-Diamino-6-(ribosylamino)-4-(3H)-pyrimidinone 5'-phosphate + H+ + H2O → 5-Amino-6-(5'-phosphoribosylamino)uracil + Ammonium | cytosol | 3.5.4.26 | WP_074418375.1 | -
APRAUR: 5-amino-6-(5-phosphoribosylamino)uracil reductase | 5-Amino-6-(5'-phosphoribosylamino)uracil + H+ + NADPH → 5-Amino-6-(5'-phosphoribitylamino)uracil + NADP+ | cytosol | 1.1.1.193 | WP_074418375.1 | -
PMDPHT: Pyrimidine phosphatase | 5-Amino-6-(5'-phosphoribitylamino)uracil + H2O → 4-(1-D-Ribitylamino)-5-aminouracil + Phosphate | cytosol | 3.1.3.- | - | -
ICHORS: Isochorismate synthase | Chorismate ⇌ Isochorismate | cytosol | 5.4.4.2 | - | -
IPDPS: 1-hydroxy-2-methyl-2-(E)-butenyl 4-diphosphate reductase (ipdp) | H+ + 1-hydroxy-2-methyl-2-(E)-butenyl 4-diphosphate + NADH → H2O + Isopentenyl diphosphate + NAD+ | cytosol | 1.17.1.2 | WP_075051492.1 | -
NADDP: NAD diphosphatase | H2O + NAD+ → AMP + 2 H+ + NMN | cytosol | 3.6.1.9 | WP_074420931.1 | -
NMNAT: Nicotinamide-nucleotide adenylyltransferase | ATP + H+ + NMN → NAD+ + Diphosphate | cytosol | 2.7.7.18 | - | -
NADK: NAD kinase | ATP + NAD+ → ADP + H+ + NADP+ | cytosol | 2.7.1.23 | - | -
PNTK: Pantothenate kinase | ATP + (R)-Pantothenate → D-4'-Phosphopantothenate + ADP + H+ | cytosol | 2.7.1.33 | - | -
PPNCL2: Phosphopantothenate-cysteine ligase | D-4'-Phosphopantothenate + CTP + L-Cysteine → N-((R)-4-Phosphopantothenoyl)-L-cysteine + CMP + H+ + Diphosphate | cytosol | 6.3.2.5 | WP_075051615.1 | -
PPCDC: Phosphopantothenoylcysteine decarboxylase | N-((R)-4-Phosphopantothenoyl)-L-cysteine + H+ → CO2 + Pantetheine 4'-phosphate | cytosol | 4.1.1.36 | WP_075051615.1 | -
PTPATi: Pantetheine-phosphate adenylyltransferase | ATP + H+ + Pantetheine 4'-phosphate → Dephospho-CoA + Diphosphate | cytosol | 2.7.7.3 | WP_074420956.1 | -
DPCOAK: Dephospho-CoA kinase | ATP + Dephospho-CoA → ADP + CoA + H+ | cytosol | 2.7.1.24 | - | -
RNMK: Ribosylnicotinamide kinase | ATP + N Ribosylnicotinamide C11H15N2O5 → ADP + H+ + NMN | cytosol | 2.7.1.22 | - | -
SUCBZS: O-succinylbenzoate-CoA synthase | 2-Succinyl-6-hydroxy-2,4-cyclohexadiene-1-carboxylate → H2O + O-Succinylbenzoate | cytosol | 4.2.1.113 | WP_075051475.1 | -
SUCBZL: O-succinylbenzoate-CoA ligase | ATP + CoA + O-Succinylbenzoate → AMP + Diphosphate + O-Succinylbenzoyl-CoA | cytosol | 6.2.1.26 | - | -
NPHS: Naphthoate synthase | O-Succinylbenzoyl-CoA → CoA + 1,4-Dihydroxy-2-naphthoate | cytosol | 4.1.3.36 | - | -
TYRL: Tyrosine lyase | S-Adenosyl-L-methionine + NADPH + L-Tyrosine → P-Cresol + 5'-Deoxyadenosine + Dehydroglycine + H+ + L-Methionine + NADP+ | cytosol | 4.1.99.19 | - | -
5DOAN: 5'-deoxyadenosine nuclosidase | 5'-Deoxyadenosine + H2O → 5'-deoxyribose + Adenine | cytosol | - | - | -
PYDXK: Pyridoxal kinase | ATP + Pyridoxal → ADP + H+ + Pyridoxal 5'-phosphate | cytosol | 2.7.1.35 | - | -
PYDXPP: Pyridoxal 5-phosphate phosphatase | H2O + Pyridoxal 5'-phosphate → Phosphate + Pyridoxal | cytosol | 3.1.3.74 | WP_075051673.1 | -

Genes: WP_074420411.1, WP_074418375.1, WP_074417889.1, WP_074419216.1, WP_075051494.1, WP_074417707.1, WP_075051492.1, WP_075051453.1, WP_074417982.1, WP_081299142.1, WP_074418185.1, WP_074418303.1, WP_074418047.1, WP_074420931.1, WP_075051615.1, WP_074420956.1, WP_075051673.1, WP_081298999.1, WP_075051475.1